Riboflavin metabolism in Bifidobacterium catenulatum (metagenomic species pangenome msp_0910)
Subsystem of Gut microbiome atlas model msp_0910, a genome-scale metabolic model of Bifidobacterium catenulatum (metagenomic species pangenome msp_0910). It holds 5 reactions.
The model file names no subsystems; reactions are grouped by the subsystem or pathway that their identifiers have in BiGG, VMH, KEGG or MetaCyc, so a group may be only a fragment of its pathway.

1. ATP:riboflavin 5'-phosphotransferase, EC 2.7.1.26
   ATP + Riboflavin -> ADP + FMN  (cytosol)

2. ATP:FMN adenylyltransferase, EC 2.7.7.2
   ATP + FMN -> PPi + FAD  (cytosol)

3. 2,5-Diamino-6-hydroxy-4-(5-phosphoribosylamino)-pyrimidine, EC 3.5.4.26
   H2O + H+ + 2,5-Diamino-6-(5'-phosphoribosylamino)-4-pyrimidineone -> NH3 + 5-Amino-6--5-phosphoribosylaminouracil  (cytosol)

4. 5-amino-6-(5-phosphoribitylamino)uracil:NADP+ 1'-oxidoreductase, EC 1.1.1.193
   NADPH + H+ + 5-Amino-6--5-phosphoribosylaminouracil -> NADP + 5-Amino-6--5-phosphoribitylaminouracil  (cytosol)

5. pyrimidine phosphatase, EC 3.1.3.-
   H2O + 5-Amino-6--5-phosphoribitylaminouracil -> Phosphate + H+ + 4--1-D-Ribitylamino-5-aminouracil  (cytosol)